AGORA2 Bacillus cereus BDRD Cer4: Folate metabolism
Organism: Bacillus cereus BDRD Cer4
29 reactions and 43 genes.

1. 4-amino-4-deoxychorismate synthase (ADCS), EC 2.6.1.85
   chorismate + L-glutamine -> 4-amino-4-deoxychorismate + L-glutamate  (cytosol)
   Genes: 526978.3.750_21.peg or 526978.3.751_22.peg

2. 4-aminobenzoate synthase (ADCL), EC 4.1.3.38
   4-amino-4-deoxychorismate -> 4-Aminobenzoate + proton + Pyruvate  (cytosol)
   Genes: 526978.3.749.peg

3. dihydropteroate synthase (DHPS), EC 2.5.1.15
   2-Amino-4-hydroxy-6-hydroxymethyl-7,8-dihydropteridine + 4-Aminobenzoate -> Dihydropteroate + Water  (cytosol)
   Genes: (WP_002164656.1 or BCERE0015_RS00120) or WP_000664630.1

4. dihydrofolate synthase (DHFS), EC 6.3.2.12
   ATP + Dihydropteroate + L-glutamate -> ADP + 7,8-Dihydrofolate + proton + hydrogenphosphate  (cytosol)
   Genes: 526978.3.4370_11_19.peg

5. dihydrofolate reductase (DHFOR2), EC 1.5.1.3
   7,8-Dihydrofolate + Nicotinamide adenine dinucleotide phosphate <-> Folate + Nicotinamide adenine dinucleotide phosphate - reduced  (cytosol)
   Genes: BCERE0015_RS02880 or BCERE0015_RS10890 or WP_000637205.1

6. Dihydrofolate Reductase (DHFR), EC 1.5.1.3
   7,8-Dihydrofolate + proton + Nicotinamide adenine dinucleotide phosphate - reduced <-> Nicotinamide adenine dinucleotide phosphate + 5,6,7,8-Tetrahydrofolate  (cytosol)
   Genes: 526978.3.2118_12.peg or 526978.3.250_12.peg or 526978.3.748_16.peg

7. 5-Formyltetrahydrofolate:L-glutamate N-formiminotransferase (5MTHFGLUNFT)
   5-formyltetrahydrofolate(2-) + L-glutamate <-> proton + N-Formyl-L-glutamate + 5,6,7,8-Tetrahydrofolate  (cytosol)
   Genes: WP_000598804.1 or BCERE0015_RS18245 or WP_000615896.1

8. TetrahydrofolateL-glutamate gamma-ligase (ADP-forming) (FPGS_tm), EC 6.3.2.17
   ATP + L-glutamate + 5,6,7,8-Tetrahydrofolate -> ADP + proton + hydrogenphosphate + Tetrahydrofolyl-[Glu](2)  (cytosol)
   Genes: 526978.3.4370_11_19.peg

9. Formate-Tetrahydrofolate Ligase (FTHFL), EC 6.3.2.17
   ATP + Formate + 5,6,7,8-Tetrahydrofolate -> 10-Formyltetrahydrofolate + ADP + hydrogenphosphate  (cytosol)
   Genes: WP_011110057.1 or BCERE0015_RS10420

10. Folylpolyglutamate Synthetase (10Fthf) (FPGS7), EC 6.3.2.17
   10-Formyltetrahydrofolate + ATP + 4 L-glutamate -> 10-formyltetrahydrofolate-[Glu](5) + ADP + 3 Water + proton + hydrogenphosphate  (cytosol)
   Genes: BCERE0015_RS21650 and BCERE0015_RS21650

11. Methenyltetrahydrofolate Cyclohydrolase (MTHFC), EC 3.5.4.9
   Water + 5,10-Methenyltetrahydrofolate <-> 10-Formyltetrahydrofolate + proton  (cytosol)
   Genes: (BCERE0015_RS10420 or WP_011110057.1) or (BCERE0015_RS19840 and BCERE0015_RS19840)

12. Glutamate formiminotransferase (EC 2.1.2.5) @ Glutamate formyltransferase (GLUFORT)
   5-Formiminotetrahydrofolate + L-glutamate <-> N-Formimidoyl-L-glutamate + proton + 5,6,7,8-Tetrahydrofolate  (cytosol)
   Genes: WP_000598804.1 or BCERE0015_RS18245 or WP_000615896.1

13. Glycine Cleavage System (GLYCL), EC 2.1.2.10
   Glycine + Nicotinamide adenine dinucleotide + 5,6,7,8-Tetrahydrofolate -> Carbon dioxide + 5,10-Methylenetetrahydrofolate + Nicotinamide adenine dinucleotide - reduced + Ammonium  (cytosol)
   Genes: WP_000088589.1 or BCERE0015_RS01470

14. methylenetetrahydrofolate reductase NADPH2 (METFR), EC 1.5.1.20
   5-Methyltetrahydrofolate + Nicotinamide adenine dinucleotide phosphate <-> 2 proton + 5,10-Methylenetetrahydrofolate + Nicotinamide adenine dinucleotide phosphate - reduced  (cytosol)
   Genes: BCERE0015_RS19460

15. Methylenetetrahydrofolate Dehydrogenase (NADP) (MTHFD), EC 1.5.1.5
   5,10-Methylenetetrahydrofolate + Nicotinamide adenine dinucleotide phosphate <-> 5,10-Methenyltetrahydrofolate + Nicotinamide adenine dinucleotide phosphate - reduced  (cytosol)
   Genes: BCERE0015_RS19840 and BCERE0015_RS19840

16. aminomethyltransferase (FOMETR)
   5-formyltetrahydrofolate(2-) + proton <-> Water + 5,10-Methenyltetrahydrofolate  (cytosol)
   Genes: BCERE0015_RS01470 or WP_000088589.1

17. rxn03005 (THFHL)
   N2-Formyl-N1-(5-phospho-D-ribosyl)glycinamide + 2 proton + 5,6,7,8-Tetrahydrofolate <-> N1-(5-Phospho-D-ribosyl)glycinamide + Water + 5,10-Methenyltetrahydrofolate  (cytosol)
   Genes: BCERE0015_RS01470 or WP_000088589.1

18. dihydropteroate synthase (FOLD3), EC 2.5.1.15
   2-Amino-4-hydroxy-6-hydroxymethyl-7,8-dihydropteridine diphosphate + 4-Aminobenzoate -> Dihydropteroate + Diphosphate  (cytosol)
   Genes: 526978.3.748_16.peg

19. alkaline phosphatase (Dihydroneopterin) (AKP1), EC 3.1.3.1
   7,8-dihydroneopterin 3-triphosphate(4-) + 3 Water -> Dihydroneopterin + 2 proton + 3 hydrogenphosphate  (cytosol)
   Genes: WP_000418943.1 or WP_002041615.1 or WP_000347517.1 or WP_000935911.1 or WP_000435023.1 or BCERE0015_RS14105 or BCERE0015_RS21475 or WP_000434872.1 or WP_000454754.1 or WP_000880691.1 or WP_000714913.1

20. dihydroneopterin aldolase (DHNPA), EC 4.1.2.25
   Dihydroneopterin -> 2-Amino-4-hydroxy-6-hydroxymethyl-7,8-dihydropteridine + glycolaldehyde  (cytosol)
   Genes: 526978.3.747_7.peg

21. 2-amino-4-hydroxy-6-hydroxymethyldihydropteridine diphosphokinase (HPPK), EC 2.7.6.3
   2-Amino-4-hydroxy-6-hydroxymethyl-7,8-dihydropteridine + ATP -> 2-Amino-4-hydroxy-6-hydroxymethyl-7,8-dihydropteridine diphosphate + AMP + proton  (cytosol)
   Genes: 526978.3.746.peg

22. Meso-diaminopimelate D-dehydrogenase (DAPMDH), EC 1.4.1.16
   meso-2,6-Diaminoheptanedioate + Water + Nicotinamide adenine dinucleotide phosphate <-> proton + L-2-Amino-6-oxopimelate + Nicotinamide adenine dinucleotide phosphate - reduced + Ammonium  (cytosol)
   Genes: 526978.3.1228.peg

23. Dihydroneopterin triphosphate pyrophosphatase (DNTPPA), EC 3.6.1.-
   7,8-dihydroneopterin 3-triphosphate(4-) + Water -> Dihydroneopterin monophosphate + proton + Diphosphate  (cytosol)

24. Dihydroneopterin monophosphate dephosphorylase (DNMPPA), EC 3.6.1.-
   Dihydroneopterin monophosphate + Water -> Dihydroneopterin + hydrogenphosphate  (cytosol)

25. 5-Formethyltetrahydrofolate Cyclo-Ligase (FTHFCL), EC 6.3.3.2
   5-formyltetrahydrofolate(2-) + ATP -> ADP + 5,10-Methenyltetrahydrofolate + hydrogenphosphate  (cytosol)
   Genes: WP_000366599.1 or WP_000642751.1 or BCERE0015_RS19405

26. GTP 7, 8-8, 9-Dihydrolase (r0120), EC 3.5.4.16
   GTP + Water -> Formamidopyrimidine nucleoside triphosphate  (cytosol)
   Genes: BCERE0015_RS07310 or (WP_000517627.1 or BCERE0015_RS13965)

27. Formamidopyrimidine Nucleoside Triphosphate 7, 8-8, 9-Dihydrolase (r0775), EC 3.5.4.16
   Formamidopyrimidine nucleoside triphosphate + Water -> 2,5-Diaminopyrimidine nucleoside triphosphate + Formate + proton  (cytosol)
   Genes: BCERE0015_RS07310 or (BCERE0015_RS13965 or WP_000517627.1)

28. GTP 7, 8-8, 9-Dihydrolase (r0777), EC 3.5.4.16
   2,5-Diaminopyrimidine nucleoside triphosphate -> 2,5-Diamino-6-(5-triphosphoryl-3,4-trihydroxy-2-oxopentyl)- amino-4-oxopyrimidine  (cytosol)
   Genes: BCERE0015_RS07310 or (WP_000517627.1 or BCERE0015_RS13965)

29. 2-Amino-4-Hydroxy-6- (Erythro-1, 2, 3-Trihydroxypropyl) Dihydropteridine Triphosphate 7, 8-8, 9-Dihydrolase (r0708), EC 3.5.4.16
   7,8-dihydroneopterin 3-triphosphate(4-) + Water -> 2,5-Diamino-6-(5-triphosphoryl-3,4-trihydroxy-2-oxopentyl)- amino-4-oxopyrimidine  (cytosol)
   Genes: BCERE0015_RS07310 or (WP_000517627.1 or BCERE0015_RS13965)